One subsystem of AGORA2 Escherichia coli TW15901, a genome-scale metabolic model of Escherichia coli TW15901, version 2.01: 3 reactions.

reaction | equation | compartment | EC | gene rule | PMID
7-alpha-hydroxysteroid dehydrogenase | Cholate + Nicotinamide adenine dinucleotide ⇌ 3alpha,12alpha-Dihydroxy-7-oxo-5beta-cholanate + proton + Nicotinamide adenine dinucleotide - reduced | cytosol | - | - | -
7-alpha hydroxysteroid dehydrogenase, NAD+ dependent, cholate specific, periplasmatic | Cholate [periplasm] + Nicotinamide adenine dinucleotide [cytosol] ⇌ 3alpha,12alpha-Dihydroxy-7-oxo-5beta-cholanate [periplasm] + proton [cytosol] + Nicotinamide adenine dinucleotide - reduced [cytosol] | several | - | - | -
7-alpha hydroxysteroid dehydrogenase, NAD+ dependent, chenodeoxycholate specific, periplasmatic | chenodeoxycholate [periplasm] + Nicotinamide adenine dinucleotide [cytosol] ⇌ 7-Dehydrochenodeoxycholate [periplasm] + proton [cytosol] + Nicotinamide adenine dinucleotide - reduced [cytosol] | several | - | - | -

Subsystem: Bile acid metabolism